EMBL GEMs Streptococcus pneumoniae R6: Threonine and Lysine Metabolism
Organism: Streptococcus pneumoniae R6
14 reactions and 14 genes.
The model file names no subsystems; reactions are grouped by the subsystem or pathway that their identifiers have in BiGG, VMH, KEGG or MetaCyc, so a group may be only a fragment of its pathway.

- L-Aspartate + ATP <=> 4-Phospho-L-aspartate + ADP in the cytosol. Aspartate kinase (EC 2.7.2.4), encoded by NP_357968.1.
- L-Aspartate 4-semialdehyde + NADP+ + Phosphate <=> 4-Phospho-L-aspartate + H+ + NADPH in the cytosol. Aspartate-semialdehyde dehydrogenase (EC 1.2.1.11), encoded by NP_358512.1.
- L-Allo-threonine + NADP+ <=> L-2-Amino-3-oxobutanoate + H+ + NADPH in the cytosol. L-allo-threonine dehydrogenase (EC 1.1.1.381), encoded by NP_359317.1.
- L-Homoserine + NADP+ <=> L-Aspartate 4-semialdehyde + H+ + NADPH in the cytosol. Homoserine dehydrogenase (NADPH) (EC 1.1.1.3), encoded by NP_358812.2.
- L-Aspartate 4-semialdehyde + Pyruvate => 2,3-Dihydrodipicolinate + H+ + 2 H2O in the cytosol. Dihydrodipicolinate synthase, encoded by NP_358513.1.
- 2,3-Dihydrodipicolinate + H+ + NADPH => NADP+ + 2,3,4,5-Tetrahydrodipicolinate in the cytosol. Dihydrodipicolinate reductase (NADPH) (EC 1.3.1.26), encoded by NP_359007.1.
- H2O + Succinyl-CoA + 2,3,4,5-Tetrahydrodipicolinate => CoA + N-Succinyl-2-L-amino-6-oxoheptanedioate in the cytosol. Tetrahydrodipicolinate succinylase (EC 2.3.1.117), encoded by NP_358564.1 or NP_359498.1.
- 2-Oxoglutarate + N-Succinyl-LL-2,6-diaminoheptanedioate <=> L-Glutamate + N-Succinyl-2-L-amino-6-oxoheptanedioate in the cytosol. Succinyldiaminopimelate transaminase (EC 2.6.1.17), no gene assigned.
- ATP + L-Homoserine => ADP + H+ + O-Phospho-L-homoserine in the cytosol. Homoserine kinase (EC 2.7.1.39), encoded by NP_358811.1.
- H2O + O-Phospho-L-homoserine => Phosphate + L-Threonine in the cytosol. Threonine synthase (EC 4.2.3.1), encoded by NP_359469.1.
- H2O + N-Succinyl-LL-2,6-diaminoheptanedioate => LL-2,6-Diaminoheptanedioate + Succinate in the cytosol. Succinyl-diaminopimelate desuccinylase (EC 3.5.1.18), encoded by NP_358141.1 or NP_359551.1.
- LL-2,6-Diaminoheptanedioate <=> Meso-2,6-Diaminoheptanedioate in the cytosol. Diaminopimelate epimerase (EC 5.1.1.7), no gene assigned.
- Meso-2,6-Diaminoheptanedioate + H+ => CO2 + L-Lysine in the cytosol. Diaminopimelate decarboxylase (EC 4.1.1.20), encoded by NP_359384.1.
- H+ + L-Lysine => 1,5-Diaminopentane + CO2 in the cytosol. Lysine decarboxylase (EC 4.1.1.18), encoded by NP_358410.1.

Genes: NP_358512.1, NP_357968.1, NP_359317.1, NP_359384.1, NP_359007.1, NP_358513.1, NP_358812.2, NP_358811.1, NP_358410.1, NP_358141.1, NP_359551.1, NP_358564.1, NP_359498.1, NP_359469.1